One subsystem of Path2Models BMID000000141135, a genome-scale metabolic model of Sulcia muelleri (strain GWSS): 1 reaction and 3 genes.
The model assigns no subsystems; reactions are grouped by the KEGG pathway of their KEGG reaction, so a group may be only a fragment of its pathway. Arrows are two-way because the pipeline did not curate directions.

1. (1S,2R)-1-C-(indol-3-yl)glycerol 3-phosphate D-glyceraldehyde-3-phosphate-lyase, EC 4.1.2.8, 4.2.1.20
   indole + D-glyceraldehyde 3-phosphate <-> (1S,2R)-1-C-(indol-3-yl)glycerol 3-phosphate(2-)  (intracellular)
   Genes: SMGWSS_121 or MetaCyc_GHLI_119_MONOMER or MetaCyc_GHLI_120_MONOMER
   KEGG R02340

Genes: SMGWSS_121, MetaCyc_GHLI_119_MONOMER, MetaCyc_GHLI_120_MONOMER

Subsystem: Benzoxazinoid biosynthesis